Lysine biosynthesis in Bacillus cellulosilyticus (strain ATCC 21833 / DSM 2522 / FERM P-1141 / JCM 9156 / N-4)
Subsystem of Path2Models BMID000000141870, a genome-scale metabolic model of Bacillus cellulosilyticus (strain ATCC 21833 / DSM 2522 / FERM P-1141 / JCM 9156 / N-4). It holds 18 reactions and 37 genes.
The model assigns no subsystems; reactions are grouped by the KEGG pathway of their KEGG reaction, so a group may be only a fragment of its pathway. Arrows are two-way because the pipeline did not curate directions.

1. ATP:L-aspartate 4-phosphotransferase (MNXR861_i), EC 2.7.2.4
   ATP + L-aspartate(1-) <-> 4-phosphonato-L-aspartic acid(2-) + ADP  (intracellular)
   Genes: Bcell_0865 or Bcell_2443 or Bcell_3160 or MetaCyc_GHTT_910_MONOMER or MetaCyc_GHTT_2524_MONOMER or MetaCyc_GHTT_3248_MONOMER

2. L-Aspartate-4-semialdehyde:NADP+ oxidoreductase (phosphorylating) (MNXR832_i), EC 1.2.1.11
   H(+) + 4-phosphonato-L-aspartic acid(2-) + NADPH <-> L-aspartate 4-semialdehyde + NADP(+) + phosphate  (intracellular)
   Genes: Bcell_2444 or MetaCyc_GHTT_2525_MONOMER

3. L-Homoserine:NAD+ oxidoreductase (MNXR3044_i), EC 1.1.1.3
   H(+) + NADH(2-) + L-aspartate 4-semialdehyde <-> L-homoserine zwitterion + NAD(+)  (intracellular)
   Genes: Bcell_3357 or Bcell_4171

4. L-homoserine:NADP+ oxidoreductase (MNXR3045_i), EC 1.1.1.3
   H(+) + L-aspartate 4-semialdehyde + NADPH <-> L-homoserine zwitterion + NADP(+)  (intracellular)
   Genes: Bcell_3357 or Bcell_4171 or MetaCyc_GHTT_3564_MONOMER or MetaCyc_GHTT_4280_MONOMER or MetaCyc_GHTT_3445_MONOMER

5. 2,3,4,5-Tetrahydrodipicolinate:NADP+ oxidoreductase (MNXR1556_i), EC 1.3.1.26
   H(+) + NADPH + (S)-2,3-dihydrodipicolinate <-> (S)-2,3,4,5-tetrahydrodipicolinate(2-) + NADP(+)  (intracellular)
   Genes: Bcell_1897

6. 2,3,4,5-Tetrahydrodipicolinate:NAD+ oxidoreductase (MNXR15595_i), EC 1.3.1.26
   H(+) + NADH(2-) + (S)-2,3-dihydrodipicolinate <-> (S)-2,3,4,5-tetrahydrodipicolinate(2-) + NAD(+)  (intracellular)
   Genes: Bcell_1897

7. N6-(L-1,3-Dicarboxypropyl)-L-lysine:NAD+ oxidoreductase (L-lysine-forming) (MNXR4761_i), EC 1.5.1.7
   H2O + L-saccharopine + NAD(+) <-> H(+) + NADH(2-) + 2-oxoglutarate + L-lysinium(1+)  (intracellular)
   Genes: Bcell_0577

8. R04467 (MNXR36038_i), EC 2.6.1.-
   (S)-2-acetamido-6-oxopimelate(2-) + L-glutamate <-> N-acetyl-LL-2,6-diaminopimelate(1-) + 2-oxoglutarate  (intracellular)
   Genes: Bcell_1956

9. N6-Acetyl-LL-2,6-diaminoheptanedioate amidohydrolase (MNXR6536_i), EC 3.5.1.47
   acetate + (2S,6S)-2,6-diaminopimelic acid dizwitterion <-> N-acetyl-LL-2,6-diaminopimelate(1-) + H2O  (intracellular)
   Genes: Bcell_2681 or MetaCyc_GHTT_2765_MONOMER or MetaCyc_GHTT_3446_MONOMER

10. meso-2,6-diaminoheptanedioate carboxy-lyase (L-lysine-forming) (MNXR1430_i), EC 4.1.1.20
   H(+) + meso-2,6-diaminopimelic acid dizwitterion <-> CO(2) + L-lysinium(1+)  (intracellular)
   Genes: Bcell_1800 or MetaCyc_GHTT_1872_MONOMER

11. Acetyl-CoA:L-2,3,4,5-tetrahydrodipicolinate N2-acetyltransferase (MNXR7835_i), EC 2.3.1.89
   H2O + acetyl-CoA(4-) + (S)-2,3,4,5-tetrahydrodipicolinate(2-) <-> CoA + (S)-2-acetamido-6-oxopimelate(2-)  (intracellular)
   Genes: Bcell_2682

12. R04336 (MNXR15641_i), EC 3.5.99.-
   H(+) + H2O + (S)-2,3,4,5-tetrahydrodipicolinate(2-) <-> (S)-2-amino-6-oxopimelate  (intracellular)

13. L-aspartate-4-semialdehyde hydro-lyase [adding pyruvate and cyclizing; (2S,4S)-4-hydroxy-2,3,4,5-tetrahydrodipicolinate-forming] (MNXR61396_i), EC 4.3.3.-, 4.3.3.7
   pyruvate + L-aspartate 4-semialdehyde <-> H(+) + H2O + (4S)-4-hydroxy-2,3,4,5-tetrahydro-(2S)-dipicolinate  (intracellular)
   Genes: Bcell_2229 or Bcell_2442 or Bcell_3740 or MetaCyc_GHTT_2307_MONOMER or MetaCyc_GHTT_2523_MONOMER or MetaCyc_GHTT_3850_MONOMER

14. UDP-N-acetylmuramoyl-L-alanyl-D-glutamyl-meso-2,6-diaminoheptanedioate:D-alanyl-D-alanine ligase(ADP-forming) (MNXR5251_i), EC 6.3.2.10, 6.3.2.15
   H(+) + UDP-N-acetylmuramoyl-L-alanyl-D-glutamyl-6-carboxy-L-lysyl-D-alanyl-D-alanine + ADP + phosphate <-> UDP-N-acetylmuramoyl-L-alanyl-D-gamma-glutamyl-meso-2,6-diaminoheptanedioate(4-) + ATP + D-alanyl-D-alanine  (intracellular)
   Genes: Bcell_2821 or Bcell_3338 or MetaCyc_GHTT_3426_MONOMER

15. UDP-N-acetylmuramoyl-L-alanyl-D-glutamate:(L)-meso-2,6-diaminoheptanedioate gamma-ligase (ADP-forming) (MNXR5186_i), EC 6.3.2.13
   H(+) + UDP-N-acetylmuramoyl-L-alanyl-D-gamma-glutamyl-meso-2,6-diaminoheptanedioate(4-) + ADP + phosphate <-> ATP + meso-2,6-diaminopimelic acid dizwitterion + UDP-N-acetylmuramoyl-L-alanyl-D-glutamate(4-)  (intracellular)
   Genes: Bcell_2596 or MetaCyc_GHTT_2680_MONOMER

16. LL-2,6-Diaminoheptanedioate 2-epimerase (MNXR1432_i), EC 5.1.1.7
   (2S,6S)-2,6-diaminopimelic acid dizwitterion <-> meso-2,6-diaminopimelic acid dizwitterion  (intracellular)
   Genes: Bcell_3406 or MetaCyc_GHTT_3514_MONOMER

17. N-Succinyl-LL-2,6-diaminoheptanedioate amidohydrolase (MNXR4792_i), EC 3.5.1.18
   succinate(2-) + (2S,6S)-2,6-diaminopimelic acid dizwitterion <-> N-(3-carboxylatopropionyl)-LL-2,6-diaminopimelate(2-) + H2O  (intracellular)
   Genes: Bcell_3301

18. 2-Hydroxybutane-1,2,4-tricarboxylate hydro-lyase (MNXR3441_i), EC 4.2.1.114, 4.2.1.36, 4.2.1.79
   H2O + but-1-ene-1,2,4-tricarboxylate <-> (2R)-homocitrate  (intracellular)
   Genes: Bcell_2140

Genes: Bcell_0865, Bcell_2443, Bcell_3160, MetaCyc_GHTT_910_MONOMER, MetaCyc_GHTT_2524_MONOMER, MetaCyc_GHTT_3248_MONOMER, Bcell_2444, MetaCyc_GHTT_2525_MONOMER, Bcell_3357, Bcell_4171, MetaCyc_GHTT_3564_MONOMER, MetaCyc_GHTT_4280_MONOMER, MetaCyc_GHTT_3445_MONOMER, Bcell_2821, Bcell_3338, MetaCyc_GHTT_3426_MONOMER, Bcell_2229, Bcell_2442, Bcell_3740, MetaCyc_GHTT_2307_MONOMER, MetaCyc_GHTT_2523_MONOMER, MetaCyc_GHTT_3850_MONOMER, Bcell_1897, Bcell_2682, Bcell_1956, Bcell_2681, MetaCyc_GHTT_2765_MONOMER, MetaCyc_GHTT_3446_MONOMER, Bcell_3301, Bcell_3406, MetaCyc_GHTT_3514_MONOMER, Bcell_1800, MetaCyc_GHTT_1872_MONOMER, Bcell_0577, Bcell_2596, MetaCyc_GHTT_2680_MONOMER, Bcell_2140